A KEGG organism pathway
Organism: Propioniciclava coleopterorum (Prokaryotes > Bacteria > Actinomycetota > Propioniciclava)
The steps and any description are KEGG's general ones. This genome's genes are matched to them by orthology.
Only part of this genome's gene assignments is listed here.

Reaction sequence 1:
Step 1: D-Fructose 6-phosphate + D-Glyceraldehyde 3-phosphate <=> D-Erythrose 4-phosphate + D-Xylulose 5-phosphate (R01067, EC 2.2.1.1). Catalysed by transketolase: G7070_10535.
Step 2: D-Erythrose 4-phosphate + D-Fructose 6-phosphate <=> Sedoheptulose 7-phosphate + D-Glyceraldehyde 3-phosphate. Sedoheptulose 7-phosphate + D-Glyceraldehyde 3-phosphate <=> D-Erythrose 4-phosphate + D-Fructose 6-phosphate (R08575, EC 2.2.1.2). Catalysed by transaldolase: tal (G7070_12925).
Step 3: Sedoheptulose 7-phosphate + D-Glyceraldehyde 3-phosphate <=> D-Ribose 5-phosphate + D-Xylulose 5-phosphate (R01641, EC 2.2.1.1). Catalysed by transketolase: G7070_10535.
Step 4: D-Xylulose 5-phosphate <=> D-Ribulose 5-phosphate. D-Ribulose 5-phosphate <=> D-Xylulose 5-phosphate (R01529, EC 5.1.3.1). Catalysed by ribulose-phosphate 3-epimerase: rpe (G7070_16335).
Step 5: D-Ribulose 5-phosphate <=> D-Ribose 5-phosphate. D-Ribose 5-phosphate <=> D-Ribulose 5-phosphate (R01056, EC 5.3.1.6). Catalysed by ribose 5-phosphate isomerase B: rpiB (G7070_17225).

Reaction sequence 2:
Step 1: Propanoyl-CoA => (S)-Methylmalonyl-CoA. ATP + Propanoyl-CoA + HCO3- <=> ADP + Orthophosphate + (S)-Methylmalonyl-CoA (R01859, EC 6.4.1.3). Catalysed by acetyl-CoA/propionyl-CoA/long-chain acyl-CoA carboxylase, biotin carboxylase, biotin carboxyl carrier protein: G7070_02415; acetyl-CoA/propionyl-CoA carboxylase carboxyl transferase subunit: G7070_00775.
Step 2: (S)-Methylmalonyl-CoA => (R)-Methylmalonyl-CoA. (R)-Methylmalonyl-CoA <=> (S)-Methylmalonyl-CoA (R02765, EC 5.1.99.1). Catalysed by methylmalonyl-CoA/ethylmalonyl-CoA epimerase: mce (G7070_15040).
Step 3: (R)-Methylmalonyl-CoA <=> Succinyl-CoA (R00833, EC 5.4.99.2). Catalysed by methylmalonyl-CoA mutase: mutA (G7070_02985), scpA (G7070_02990).

Reaction sequence 3 (genes listed for only part of it):
Step 1: Pyruvate + Thiamin diphosphate => 2-(alpha-Hydroxyethyl)thiamine diphosphate. Pyruvate + Thiamin diphosphate <=> 2-(alpha-Hydroxyethyl)thiamine diphosphate + CO2 (R00014, EC 1.2.4.1). Catalysed by pyruvate dehydrogenase E1 component: aceE (G7070_14435).
Step 2: 2-(alpha-Hydroxyethyl)thiamine diphosphate + Enzyme N6-(lipoyl)lysine <=> [Dihydrolipoyllysine-residue acetyltransferase] S-acetyldihydrolipoyllysine + Thiamin diphosphate (R03270, EC 1.2.4.1). Catalysed by pyruvate dehydrogenase E1 component: aceE.
Step 3: [Dihydrolipoyllysine-residue acetyltransferase] S-acetyldihydrolipoyllysine => Acetyl-CoA + Enzyme N6-(dihydrolipoyl)lysine. Reaction R02569.
  Alternative to steps 1-3: Pyruvate => Acetyl-CoA. Pyruvate + CoA + NAD+ <=> Acetyl-CoA + CO2 + NADH + H+ (R00209, EC 1.2.1.104). Catalysed by pyruvate dehydrogenase E1 component: aceE; dihydrolipoyl dehydrogenase: lpdA (G7070_16000). Alternatively: 2 Reduced ferredoxin + Acetyl-CoA + CO2 + 2 H+ <=> 2 Oxidized ferredoxin + Pyruvate + CoA (R01196, EC 1.2.7.1, 1.2.7.11). Catalysed by 2-oxoglutarate/2-oxoacid ferredoxin oxidoreductase subunit beta: G7070_03250; pyruvate-ferredoxin/flavodoxin oxidoreductase: nifJ (G7070_10080). Alternatively: Pyruvate + CoA + Oxidized flavodoxin <=> Acetyl-CoA + CO2 + Reduced flavodoxin (R10866, EC 1.2.8.1). Catalysed by pyruvate-ferredoxin/flavodoxin oxidoreductase: nifJ.
Step 4: Enzyme N6-(dihydrolipoyl)lysine => Enzyme N6-(lipoyl)lysine. Enzyme N6-(dihydrolipoyl)lysine + NAD+ <=> Enzyme N6-(lipoyl)lysine + NADH + H+ (R07618, EC 1.8.1.4). Catalysed by dihydrolipoyl dehydrogenase: lpdA.

Reaction sequence 4:
Step 1: L-Serine => O-Acetyl-L-serine. L-Serine + Acetyl-CoA <=> O-Acetyl-L-serine + CoA (R00586, EC 2.3.1.30). Catalysed by serine O-acetyltransferase: cysE (G7070_02510), cysE (G7070_06865).
Step 2: O-Acetyl-L-serine + Hydrogen sulfide => L-Cysteine. O-Acetyl-L-serine + Hydrogen sulfide <=> L-Cysteine + Acetate (R00897, EC 2.5.1.47). Catalysed by cysteine synthase: cysK (G7070_06795).

Reaction sequence 5:
Step 1: Acetyl-CoA <=> Acetyl phosphate. Acetyl-CoA + Orthophosphate <=> CoA + Acetyl phosphate (R00230, EC 2.3.1.8). Catalysed by phosphate acetyltransferase: pta (G7070_09030).
Step 2: Acetyl phosphate <=> Acetate. ATP + Acetate <=> ADP + Acetyl phosphate (R00315, EC 2.7.2.1). Catalysed by acetate kinase: G7070_09025.

Reaction sequence 6:
Step 1: Phosphoenolpyruvate + CO2 => Oxaloacetate. Orthophosphate + Oxaloacetate <=> H2O + Phosphoenolpyruvate + CO2 (R00345, EC 4.1.1.31). Catalysed by phosphoenolpyruvate carboxylase: ppc (G7070_16900).
Step 2: Oxaloacetate <=> (S)-Malate. (S)-Malate + NAD+ <=> Oxaloacetate + NADH + H+ (R00342, EC 1.1.1.37). Catalysed by malate dehydrogenase: G7070_13270.

Reaction sequence 7 (genes listed for only part of it):
Step 1: Acetyl-CoA <=> Pyruvate. Reaction R01196 (G7070_03250, nifJ), as in the alternative to steps 1-3 of reaction sequence 3. Alternatively: Reaction R10866 (nifJ), as in the alternative to steps 1-3 of reaction sequence 3.
Step 2: Pyruvate => Phosphoenolpyruvate. ATP + Pyruvate + Orthophosphate <=> AMP + Phosphoenolpyruvate + Diphosphate (R00206, EC 2.7.9.1). Catalysed by pyruvate, orthophosphate dikinase: G7070_04000.
Step 3: Phosphoenolpyruvate => Oxaloacetate. Reaction R00345 (ppc), as in step 1 of reaction sequence 6.
  Alternative to steps 2-3: Pyruvate => Oxaloacetate. ATP + Pyruvate + HCO3- <=> ADP + Orthophosphate + Oxaloacetate (R00344, EC 6.4.1.1). Catalysed by pyruvate carboxylase: G7070_07350.
Step 4: Oxaloacetate <=> (S)-Malate. Reaction R00342 (G7070_13270), as in step 2 of reaction sequence 6.
Step 5: (S)-Malate <=> Fumarate. (S)-Malate <=> Fumarate + H2O (R01082, EC 4.2.1.2). Catalysed by fumarate hydratase, class I: G7070_07370; fumarate hydratase, class II: fumC (G7070_09775).
Step 6: Fumarate <=> Succinate. Quinone + Succinate <=> Hydroquinone + Fumarate (R02164, EC 1.3.5.1). Catalysed by succinate dehydrogenase cytochrome b subunit: G7070_13855.
Step 7: Succinate <=> Succinyl-CoA. ATP + Succinate + CoA <=> ADP + Orthophosphate + Succinyl-CoA (R00405, EC 6.2.1.5). Catalysed by succinyl-CoA synthetase alpha subunit: sucD (G7070_13210); succinyl-CoA synthetase beta subunit: sucC (G7070_13205).
Step 8: Succinyl-CoA <=> 2-Oxoglutarate. 2 Reduced ferredoxin + Succinyl-CoA + CO2 + 2 H+ <=> 2 Oxidized ferredoxin + 2-Oxoglutarate + CoA (R01197, EC 1.2.7.11, 1.2.7.3). Catalysed by 2-oxoglutarate/2-oxoacid ferredoxin oxidoreductase subunit beta: G7070_03250.
Step 9: 2-Oxoglutarate <=> Isocitrate. Reaction R00267.
Step 10: Isocitrate => cis-Aconitate. Reaction R01900.
Step 11: cis-Aconitate => Citrate. Reaction R01325.
Step 12: Citrate => (3S)-Citryl-CoA. Reaction R01322.
Step 13: (3S)-Citryl-CoA => Oxaloacetate + Acetyl-CoA. Reaction R00354.

Reaction sequence 8 (genes listed for only part of it):
Step 1: beta-D-Glucose 6-phosphate => D-Glucono-1,5-lactone 6-phosphate. Reaction R02736 or R10907.
Step 2: D-Glucono-1,5-lactone 6-phosphate => 6-Phospho-D-gluconate. D-Glucono-1,5-lactone 6-phosphate + H2O <=> 6-Phospho-D-gluconate (R02035, EC 3.1.1.31). Catalysed by 6-phosphogluconolactonase: pgl (G7070_12910).
Step 3: 6-Phospho-D-gluconate => D-Ribulose 5-phosphate. 6-Phospho-D-gluconate + NADP+ <=> D-Ribulose 5-phosphate + CO2 + NADPH + H+ (R01528, EC 1.1.1.44). Catalysed by 6-phosphogluconate dehydrogenase: gndA (G7070_01375). Alternatively: 6-Phospho-D-gluconate + NAD+ <=> D-Ribulose 5-phosphate + CO2 + NADH + H+ (R10221, EC 1.1.1.343). Catalysed by 6-phosphogluconate dehydrogenase: gndA.
Step 4: D-Ribulose 5-phosphate <=> D-Xylulose 5-phosphate. Reaction R01529 (rpe), as in step 4 of reaction sequence 1.
Step 5: From the product of step 3: D-Ribulose 5-phosphate <=> D-Ribose 5-phosphate. Reaction R01056 (rpiB), as in step 5 of reaction sequence 1.
Step 6: D-Ribose 5-phosphate + D-Xylulose 5-phosphate <=> Sedoheptulose 7-phosphate + D-Glyceraldehyde 3-phosphate. Reaction R01641 (G7070_10535), as in step 3 of reaction sequence 1.
Step 7: Sedoheptulose 7-phosphate + D-Glyceraldehyde 3-phosphate <=> D-Erythrose 4-phosphate + D-Fructose 6-phosphate. Reaction R08575 (tal), as in step 2 of reaction sequence 1.
Step 8: D-Erythrose 4-phosphate + D-Xylulose 5-phosphate <=> D-Fructose 6-phosphate + D-Glyceraldehyde 3-phosphate. Reaction R01067 (G7070_10535), as in step 1 of reaction sequence 1.
Step 9: D-Fructose 6-phosphate <=> alpha-D-Glucose 6-phosphate. alpha-D-Glucose 6-phosphate <=> D-Fructose 6-phosphate (R13199, EC 5.3.1.9). Catalysed by glucose-6-phosphate isomerase: pgi (G7070_10690).
Step 10: alpha-D-Glucose 6-phosphate <=> beta-D-Glucose 6-phosphate (R02739, EC 5.3.1.9). Catalysed by glucose-6-phosphate isomerase: pgi.

Reaction sequence 9 (genes listed for only part of it):
Step 1: CO2 + D-Ribulose 1,5-bisphosphate => 3-Phospho-D-glycerate. Reaction R00024.
Step 2: 3-Phospho-D-glycerate <=> 3-Phospho-D-glyceroyl phosphate. Reaction R01512.
Step 3: 3-Phospho-D-glyceroyl phosphate <=> D-Glyceraldehyde 3-phosphate. D-Glyceraldehyde 3-phosphate + Orthophosphate + NAD+ <=> 3-Phospho-D-glyceroyl phosphate + NADH + H+ (R01061, EC 1.2.1.12). Catalysed by glyceraldehyde 3-phosphate dehydrogenase (phosphorylating): gap (G7070_12880).
Step 4: D-Glyceraldehyde 3-phosphate <=> Glycerone phosphate. Reaction R01015.
Step 5: D-Glyceraldehyde 3-phosphate + Glycerone phosphate <=> D-Fructose 1,6-bisphosphate. D-Fructose 1,6-bisphosphate <=> Glycerone phosphate + D-Glyceraldehyde 3-phosphate (R01068, EC 4.1.2.13). Catalysed by fructose-bisphosphate aldolase, class II: fbaA (G7070_11005).
Step 6: D-Fructose 1,6-bisphosphate => D-Fructose 6-phosphate. Reaction R00762.
Step 7: D-Fructose 6-phosphate + D-Glyceraldehyde 3-phosphate <=> D-Erythrose 4-phosphate + D-Xylulose 5-phosphate. Reaction R01067 (G7070_10535), as in step 1 of reaction sequence 1.
Step 8: D-Erythrose 4-phosphate + Glycerone phosphate => Sedoheptulose 1,7-bisphosphate. Sedoheptulose 1,7-bisphosphate <=> Glycerone phosphate + D-Erythrose 4-phosphate (R01829, EC 4.1.2.13). Catalysed by fructose-bisphosphate aldolase, class II: fbaA.
Step 9: From the product of step 7: D-Erythrose 4-phosphate + D-Fructose 6-phosphate <=> Sedoheptulose 7-phosphate + D-Glyceraldehyde 3-phosphate. Reaction R08575 (tal), as in step 2 of reaction sequence 1.
Step 10: From the product of step 8: Sedoheptulose 1,7-bisphosphate => Sedoheptulose 7-phosphate. Reaction R01845.
Step 11: Sedoheptulose 7-phosphate + D-Glyceraldehyde 3-phosphate <=> D-Ribose 5-phosphate + D-Xylulose 5-phosphate. Reaction R01641 (G7070_10535), as in step 3 of reaction sequence 1.
Step 12: D-Ribose 5-phosphate <=> D-Ribulose 5-phosphate. Reaction R01056 (rpiB), as in step 5 of reaction sequence 1.
Step 13: From the product of step 11: D-Xylulose 5-phosphate <=> D-Ribulose 5-phosphate. Reaction R01529 (rpe), as in step 4 of reaction sequence 1.
Step 14: D-Ribulose 5-phosphate => D-Ribulose 1,5-bisphosphate. Reaction R01523.

Reaction sequence 10 (genes listed for only part of it):
Step 1: alpha-D-Glucose => alpha-D-Glucose 6-phosphate. ATP + alpha-D-Glucose <=> ADP + alpha-D-Glucose 6-phosphate (R01786, EC 2.7.1.2). Catalysed by glucokinase: G7070_08760, G7070_14010, G7070_16120, G7070_16965.
Step 2: alpha-D-Glucose 6-phosphate <=> D-Fructose 6-phosphate. Reaction R13199 (pgi), as in step 9 of reaction sequence 8.
Step 3: D-Fructose 6-phosphate => D-Fructose 1,6-bisphosphate. ATP + D-Fructose 6-phosphate <=> ADP + D-Fructose 1,6-bisphosphate (R00756, EC 2.7.1.11). Catalysed by 6-phosphofructokinase 2: G7070_03980.
Step 4: D-Fructose 1,6-bisphosphate <=> Glycerone phosphate + D-Glyceraldehyde 3-phosphate. Reaction R01068 (fbaA), as in step 5 of reaction sequence 9.
Step 5: Glycerone phosphate <=> D-Glyceraldehyde 3-phosphate. Reaction R01015.
Step 6: D-Glyceraldehyde 3-phosphate <=> 3-Phospho-D-glyceroyl phosphate. Reaction R01061 (gap), as in step 3 of reaction sequence 9.
Step 7: 3-Phospho-D-glyceroyl phosphate <=> 3-Phospho-D-glycerate. Reaction R01512.
Step 8: 3-Phospho-D-glycerate <=> 2-Phospho-D-glycerate. Reaction R01518.
Step 9: 2-Phospho-D-glycerate <=> Phosphoenolpyruvate. 2-Phospho-D-glycerate <=> Phosphoenolpyruvate + H2O (R00658, EC 4.2.1.11). Catalysed by enolase 1/2/3: eno (G7070_04085).
Step 10: Phosphoenolpyruvate => Pyruvate. ATP + Pyruvate <=> ADP + Phosphoenolpyruvate (R00200, EC 2.7.1.40). Catalysed by pyruvate kinase: pyk (G7070_12745).

Reaction sequence 11 (genes listed for only part of it):
Step 1: Glycine + Lipoylprotein <=> [Protein]-S8-aminomethyldihydrolipoyllysine + CO2 (R03425, EC 1.4.4.2). Catalysed by glycine cleavage system P protein (glycine dehydrogenase): gcvP (G7070_15775).
Step 2: [Protein]-S8-aminomethyldihydrolipoyllysine + Tetrahydrofolate => Dihydrolipoylprotein + 5,10-Methylenetetrahydrofolate + Ammonia. Reaction R04125.
Step 3: Dihydrolipoylprotein => Lipoylprotein. Dihydrolipoylprotein + NAD+ <=> Lipoylprotein + NADH + H+ (R03815, EC 1.8.1.4). Catalysed by dihydrolipoyl dehydrogenase: lpdA.
Step 4: From the substrate of step 2: Glycine + Tetrahydrofolate => Ammonia + 5,10-Methylenetetrahydrofolate. Glycine + Tetrahydrofolate + NAD+ <=> 5,10-Methylenetetrahydrofolate + Ammonia + CO2 + NADH + H+ (R01221, EC 1.4.1.27). Catalysed by glycine cleavage system P protein (glycine dehydrogenase): gcvP; dihydrolipoyl dehydrogenase: lpdA; glycine cleavage system H protein: gcvH (G7070_15750).

Reaction sequence 12 (genes listed for only part of it):
Step 1: D-Gluconic acid => 2-Dehydro-3-deoxy-D-gluconate. Reaction R01538.
Step 2: 2-Dehydro-3-deoxy-D-gluconate => 2-Dehydro-3-deoxy-6-phospho-D-gluconate. ATP + 2-Dehydro-3-deoxy-D-gluconate <=> ADP + 2-Dehydro-3-deoxy-6-phospho-D-gluconate (R01541, EC 2.7.1.45). Catalysed by 2-dehydro-3-deoxygluconokinase: G7070_00675.
Step 3: 2-Dehydro-3-deoxy-6-phospho-D-gluconate <=> D-Glyceraldehyde 3-phosphate + Pyruvate (R05605, EC 4.1.2.14). Catalysed by 2-dehydro-3-deoxyphosphogluconate aldolase / (4S)-4-hydroxy-2-oxoglutarate aldolase: G7070_10680.
Step 4: D-Glyceraldehyde 3-phosphate <=> 3-Phospho-D-glyceroyl phosphate. Reaction R01061 (gap), as in step 3 of reaction sequence 9.
Step 5: 3-Phospho-D-glyceroyl phosphate <=> 3-Phospho-D-glycerate. Reaction R01512.

Reaction sequence 13 (genes listed for only part of it):
Step 1: 3-Phospho-D-glycerate => 3-Phosphonooxypyruvate. 3-Phospho-D-glycerate + NAD+ <=> 3-Phosphonooxypyruvate + NADH + H+ (R01513, EC 1.1.1.95). Catalysed by D-3-phosphoglycerate dehydrogenase / 2-oxoglutarate reductase: serA (G7070_14810).
Step 2: 3-Phosphonooxypyruvate => O-Phospho-L-serine. Reaction R04173.
Step 3: O-Phospho-L-serine => L-Serine. O-Phospho-L-serine + H2O <=> L-Serine + Orthophosphate (R00582, EC 3.1.3.3). Catalysed by phosphoserine phosphatase: serB (G7070_07260); phosphoserine / homoserine phosphotransferase: thrH (G7070_14890).

Further reactions:
  Acetyl-CoA => Malonyl-CoA. ATP + Acetyl-CoA + HCO3- <=> ADP + Orthophosphate + Malonyl-CoA (R00742, EC 6.4.1.2). Catalysed by acetyl-CoA/propionyl-CoA/long-chain acyl-CoA carboxylase, biotin carboxylase, biotin carboxyl carrier protein: G7070_02415; acetyl-CoA/propionyl-CoA carboxylase carboxyl transferase subunit: G7070_00775.
  Crotonoyl-CoA <=> (S)-3-Hydroxybutanoyl-CoA. (S)-3-Hydroxybutanoyl-CoA <=> Crotonoyl-CoA + H2O (R03026, EC 4.2.1.150). Catalysed by short-chain-enoyl-CoA hydratase: G7070_01210.
  Acetoacetyl-CoA <=> Acetyl-CoA. 2 Acetyl-CoA <=> CoA + Acetoacetyl-CoA (R00238, EC 2.3.1.9). Catalysed by acetyl-CoA C-acetyltransferase: G7070_13090.
  (2S)-Ethylmalonyl-CoA <=> (2R)-Ethylmalonyl-CoA (R09979, EC 5.1.99.1). Catalysed by methylmalonyl-CoA/ethylmalonyl-CoA epimerase: mce.
  Hydrogen peroxide => Oxygen. 2 Hydrogen peroxide <=> Oxygen + 2 H2O (R00009, EC 1.11.1.6). Catalysed by catalase: G7070_05330.
  Glycine => L-Serine. 5,10-Methylenetetrahydrofolate + Glycine + H2O <=> Tetrahydrofolate + L-Serine (R00945, EC 2.1.2.1). Catalysed by glycine hydroxymethyltransferase: G7070_04735.
  (S)-Malate <=> Pyruvate. (S)-Malate + NAD+ <=> Pyruvate + CO2 + NADH + H+ (R00214, EC 1.1.1.38). Catalysed by malate dehydrogenase (oxaloacetate-decarboxylating): G7070_02605.
  Succinyl-CoA <=> Succinate. Succinyl-CoA + Acetate <=> Acetyl-CoA + Succinate (R10343, EC 2.8.3.18). Catalysed by succinyl-CoA:acetate CoA-transferase: G7070_10760.
  2-Oxoglutarate => Succinyl-CoA. 2-Oxoglutarate + CoA + NAD+ <=> Succinyl-CoA + CO2 + NADH + H+ (R08549, EC 1.2.1.105). Catalysed by dihydrolipoyl dehydrogenase: lpdA.
  alpha-D-Glucose 6-phosphate <=> beta-D-Fructose 6-phosphate (R02740, EC 5.3.1.9). Catalysed by glucose-6-phosphate isomerase: pgi.
  L-Serine => Ammonia + Pyruvate. L-Serine <=> Pyruvate + Ammonia (R00220, EC 4.3.1.19). Catalysed by threonine dehydratase: ilvA (G7070_11505).
  Formaldehyde => Formate. S-(Hydroxymethyl)glutathione + NAD+ <=> S-Formylglutathione + NADH + H+ (R06983, EC 1.1.1.284). Catalysed by S-(hydroxymethyl)glutathione dehydrogenase / alcohol dehydrogenase: G7070_00200.

Other genes on the map:
  G7070_10600: glucose 1-dehydrogenase [K22969; EC 1.1.1.47]

Name of this pathway: Carbon metabolism - Propioniciclava coleopterorum
KEGG pathway prv01200
Class: Pathway map

Modules complete in this genome:
  Cysteine biosynthesis, serine => cysteine (M00021)
  Pentose phosphate pathway, non-oxidative phase, fructose-6P => ribose-5P (M00007)
  Propanoyl-CoA metabolism, propanoyl-CoA => succinyl-CoA (M00741)
  Phosphate acetyltransferase-acetate kinase pathway, acetyl-CoA => acetate (M00579)
  CAM (Crassulacean acid metabolism), dark (M00168)
  Pyruvate oxidation, pyruvate => acetyl-CoA (M00307)
